Cardiolipin Biosynthesis CL(i-14:0/17:0/a-21:0/22:0) (SMP0691080)

Organism: Rattus norvegicus
Category: Metabolite Pathway / Metabolic
Propagated by homology from SMP0237506

Description
Cardiolipin (CL) is an important component of the inner mitochondrial membrane where it constitutes about 20% of the total lipid composition. It is essential for the optimal function of numerous enzymes that are involved in mitochondrial energy metabolism (Wikipedia). Cardiolipin biosynthesis occurs mainly in the mitochondria, but there also exists an alternative synthesis route for CDP-diacylglycerol that takes place in the endoplasmic reticulum. This second route may supplement this pathway. All membrane-localized enzymes are coloured dark green in the image. First, dihydroxyacetone phosphate (or glycerone phosphate) from glycolysis is used by the cytosolic enzyme glycerol-3-phosphate dehydrogenase [NAD(+)] to synthesize sn-glycerol 3-phosphate. Second, the mitochondrial outer membrane enzyme glycerol-3-phosphate acyltransferase esterifies an acyl-group to the sn-1 position of sn-glycerol 3-phosphate to form 1-acyl-sn-glycerol 3-phosphate (lysophosphatidic acid or LPA). Third, the enzyme 1-acyl-sn-glycerol-3-phosphate acyltransferase converts LPA into phosphatidic acid (PA or 1,2-diacyl-sn-glycerol 3-phosphate) by esterifying an acyl-group to the sn-2 position of the glycerol backbone. PA is then transferred to the inner mitochondrial membrane to continue cardiolipin synthesis. Fourth, magnesium-dependent phosphatidate cytidylyltransferase catalyzes the conversion of PA into CDP-diacylglycerol. Fifth, CDP-diacylglycerol--glycerol-3-phosphate 3-phosphatidyltransferase synthesizes phosphatidylglycerophosphate (PGP). Sixth, phosphatidylglycerophosphatase and protein-tyrosine phosphatase dephosphorylates PGP to form phosphatidylglycerol (PG). Last, cardiolipin synthase catalyzes the synthesis of cardiolipin by transferring a phosphatidyl group from a second CDP-diacylglycerol to PG. It requires a divalent metal cation cofactor.

References
PMID 15057822, PMID 22673903, PMID 15489334, PMID 15632090